# Nucleotide metabolism - Coraliomargarita algicola
KEGG pathway calg01232
Organism: Coraliomargarita algicola (Prokaryotes > Bacteria > Verrucomicrobiota > Coraliomargarita)
Genes are placed on KEGG's reference pathway by orthology. The organism may not use every step.
Only part of this genome's gene assignments is listed here.
Class: Pathway map

Guanine ribonucleotide biosynthesis, IMP => GDP,GTP (module M00050, partly present)
Step 1: IMP => Xanthosine 5'-phosphate. Reaction R01130.
Step 2: Xanthosine 5'-phosphate => GMP. ATP + Xanthosine 5'-phosphate + Ammonia <=> AMP + Diphosphate + GMP (R01230, EC 6.3.5.2). Catalysed by GMP synthase (glutamine-hydrolysing): guaA (SH580_07615). Alternatively: ATP + Xanthosine 5'-phosphate + L-Glutamine + H2O <=> AMP + Diphosphate + GMP + L-Glutamate (R01231, EC 6.3.5.2). Catalysed by GMP synthase (glutamine-hydrolysing): guaA.
Step 3: GMP <=> GDP. ATP + GMP <=> ADP + GDP (R00332, EC 2.7.4.8). Catalysed by guanylate kinase: gmk (SH580_10860).
Step 4: GDP <=> GTP. ATP + GDP <=> ADP + GTP (R00330, EC 2.7.4.6). Catalysed by nucleoside-diphosphate kinase: ndk (SH580_18900).

Deoxyribonucleotide biosynthesis, ADP/GDP/CDP/UDP => dATP/dGTP/dCTP/dUTP (module M00053, partly present)
Step 1: ADP => dADP. Reaction R02017.
Step 2: dADP <=> dATP. ATP + dADP <=> ADP + dATP (R01137, EC 2.7.4.6). Catalysed by nucleoside-diphosphate kinase: ndk.
Step 3: New starting compound: GDP => dGDP. Reaction R02019.
Step 4: dGDP <=> dGTP. ATP + dGDP <=> ADP + dGTP (R01857, EC 2.7.4.6). Catalysed by nucleoside-diphosphate kinase: ndk.
Step 5: New starting compound: CDP => dCDP. Reaction R02024.
Step 6: dCDP <=> dCTP. ATP + dCDP <=> ADP + dCTP (R02326, EC 2.7.4.6). Catalysed by nucleoside-diphosphate kinase: ndk.
Step 7: New starting compound: UDP <=> dUDP. Reaction R02018.
Step 8: dUDP <=> dUTP. ATP + dUDP <=> ADP + dUTP (R02331, EC 2.7.4.6). Catalysed by nucleoside-diphosphate kinase: ndk.

Pyrimidine ribonucleotide biosynthesis, UMP => UDP/UTP,CDP/CTP (module M00052, partly present)
Step 1: UMP <=> UDP. ATP + UMP <=> ADP + UDP (R00158, EC 2.7.4.22). Catalysed by uridylate kinase: pyrH (SH580_15905).
Step 2: UDP <=> UTP. ATP + UDP <=> ADP + UTP (R00156, EC 2.7.4.6). Catalysed by nucleoside-diphosphate kinase: ndk.
Step 3: UTP => CTP. Reaction R00571 or R00573.
Step 4: CTP <=> CDP. ATP + CDP <=> ADP + CTP (R00570, EC 2.7.4.6). Catalysed by nucleoside-diphosphate kinase: ndk.

Adenine ribonucleotide biosynthesis, IMP => ADP,ATP (module M00049, partly present)
Step 1: IMP => N6-(1,2-Dicarboxyethyl)-AMP. Reaction R01135.
Step 2: N6-(1,2-Dicarboxyethyl)-AMP => AMP. N6-(1,2-Dicarboxyethyl)-AMP <=> Fumarate + AMP (R01083, EC 4.3.2.2). Catalysed by adenylosuccinate lyase: purB (SH580_10625).
Step 3: AMP <=> ADP. Reaction R00127 or R00333.
Step 4: ADP <=> ATP. ATP + NDP <=> ADP + Nucleoside triphosphate (R00331, EC 2.7.4.6). Catalysed by nucleoside-diphosphate kinase: ndk.

Guanine ribonucleotide degradation, GMP => Urate (module M00959, partly present)
Step 1: GMP => Guanosine. GMP + H2O <=> Guanosine + Orthophosphate (R01227, EC 3.1.3.5). Catalysed by 5'/3'-nucleotidase: surE (SH580_09490).
Step 2: Guanosine <=> Guanine. Guanosine + Orthophosphate <=> Guanine + alpha-D-Ribose 1-phosphate (R02147, EC 2.4.2.1). Catalysed by purine-nucleoside phosphorylase: SH580_14960.
Step 3: Guanine => Xanthine. Reaction R01676.
Step 4: Xanthine => Urate. Reaction R02103 or R02107.

Further reactions
* dTMP => dTDP. ATP + dTMP <=> ADP + dTDP (R02094, EC 2.7.4.9). Catalysed by dTMP kinase: tmk (SH580_15515).
* dTDP <=> dTTP. ATP + dTDP <=> ADP + dTTP (R02093, EC 2.7.4.6). Catalysed by nucleoside-diphosphate kinase: ndk.
* IMP => Inosine. IMP + H2O <=> Inosine + Orthophosphate (R01126, EC 3.1.3.5). Catalysed by 5'/3'-nucleotidase: surE.
* AMP => Adenosine. AMP + H2O <=> Adenosine + Orthophosphate (R00183, EC 3.1.3.5). Catalysed by 5'/3'-nucleotidase: surE.
* Inosine <=> Hypoxanthine. Inosine + Orthophosphate <=> Hypoxanthine + alpha-D-Ribose 1-phosphate (R01863, EC 2.4.2.1). Catalysed by purine-nucleoside phosphorylase: SH580_14960.
* Hypoxanthine => IMP. IMP + Diphosphate <=> Hypoxanthine + 5-Phospho-alpha-D-ribose 1-diphosphate (R01132, EC 2.4.2.8). Catalysed by hypoxanthine phosphoribosyltransferase: hpt (SH580_07470), hpt (SH580_10750).
* dGTP => Deoxyguanosine. dGTP + H2O <=> Deoxyguanosine + Triphosphate (R01856, EC 3.1.5.1). Catalysed by dGTPase: dgt (SH580_15525).
* dGMP => Deoxyguanosine. dGMP + H2O <=> Deoxyguanosine + Orthophosphate (R01968, EC 3.1.3.5). Catalysed by 5'/3'-nucleotidase: surE.
* Deoxyguanosine <=> Guanine. Deoxyguanosine + Orthophosphate <=> Guanine + 2-Deoxy-D-ribose 1-phosphate (R01969, EC 2.4.2.1). Catalysed by purine-nucleoside phosphorylase: SH580_14960.
* Guanine => GMP. GMP + Diphosphate <=> Guanine + 5-Phospho-alpha-D-ribose 1-diphosphate (R01229, EC 2.4.2.8). Catalysed by hypoxanthine phosphoribosyltransferase: hpt.
* dGMP <=> dGDP. ATP + dGMP <=> ADP + dGDP (R02090, EC 2.7.4.8). Catalysed by guanylate kinase: gmk.
* Uracil => UMP. UMP + Diphosphate <=> Uracil + 5-Phospho-alpha-D-ribose 1-diphosphate (R00966, EC 2.4.2.9). Catalysed by uracil phosphoribosyltransferase: upp (SH580_14965).
* UMP => Uridine. UMP + H2O <=> Uridine + Orthophosphate (R00963, EC 3.1.3.5). Catalysed by 5'/3'-nucleotidase: surE.
* Uridine => UMP. ATP + Uridine <=> ADP + UMP (R00964, EC 2.7.1.48). Catalysed by uridine kinase: udk (SH580_03730).
* Uridine => UMP. GTP + Uridine <=> GDP + UMP (R00968, EC 2.7.1.48). Catalysed by uridine kinase: udk.
* CMP => Cytidine. CMP + H2O <=> Cytidine + Orthophosphate (R00511, EC 3.1.3.5). Catalysed by 5'/3'-nucleotidase: surE.
* Cytidine => CMP. ATP + Cytidine <=> ADP + CMP (R00513, EC 2.7.1.48). Catalysed by uridine kinase: udk.
* CMP <=> CDP. ATP + CMP <=> ADP + CDP (R00512, EC 2.7.4.25). Catalysed by CMP/dCMP kinase: cmk (SH580_11935).
* Cytidine => CMP. GTP + Cytidine <=> GDP + CMP (R00517, EC 2.7.1.48). Catalysed by uridine kinase: udk.
* Cytidine => Uridine. Cytidine + H2O <=> Uridine + Ammonia (R01878, EC 3.5.4.5). Catalysed by cytidine deaminase: cdd (SH580_04180).
* dCMP => dUMP. dCMP + H2O <=> dUMP + Ammonia (R01663, EC 3.5.4.12). Catalysed by dCMP deaminase: SH580_09820.
* dUMP => dUDP. ATP + dUMP <=> ADP + dUDP (R02098, EC 2.7.4.9). Catalysed by dTMP kinase: tmk.
* dUMP => Deoxyuridine. dUMP + H2O <=> Deoxyuridine + Orthophosphate (R02102, EC 3.1.3.5). Catalysed by 5'/3'-nucleotidase: surE.
* dCMP => Deoxycytidine. dCMP + H2O <=> Deoxycytidine + Orthophosphate (R01664, EC 3.1.3.5). Catalysed by 5'/3'-nucleotidase: surE.
* dCMP <=> dCDP. ATP + dCMP <=> ADP + dCDP (R01665, EC 2.7.4.25). Catalysed by CMP/dCMP kinase: cmk.
* Deoxycytidine => Deoxyuridine. Deoxycytidine + H2O <=> Deoxyuridine + Ammonia (R02485, EC 3.5.4.5). Catalysed by cytidine deaminase: cdd.
* dTMP => Thymidine. dTMP + H2O <=> Thymidine + Orthophosphate (R01569, EC 3.1.3.5). Catalysed by 5'/3'-nucleotidase: surE.
* Adenosine <=> Adenine. Adenosine + Orthophosphate <=> Adenine + alpha-D-Ribose 1-phosphate (R01561, EC 2.4.2.1). Catalysed by purine-nucleoside phosphorylase: SH580_14960.
* Xanthine => Xanthosine 5'-phosphate. Xanthosine 5'-phosphate + Diphosphate <=> Xanthine + 5-Phospho-alpha-D-ribose 1-diphosphate (R02142, EC 2.4.2.8). Catalysed by hypoxanthine phosphoribosyltransferase: hpt.
* Xanthosine 5'-phosphate => Xanthosine. Xanthosine 5'-phosphate + H2O <=> Xanthosine + Orthophosphate (R02719, EC 3.1.3.5). Catalysed by 5'/3'-nucleotidase: surE.
* Xanthosine <=> Xanthine. Xanthosine + Orthophosphate <=> Xanthine + alpha-D-Ribose 1-phosphate (R02297, EC 2.4.2.1). Catalysed by purine-nucleoside phosphorylase: SH580_14960.
* ATP => dATP. ATP + Formate <=> dATP + CO2 + H2O (R11634, EC 1.1.98.6). Catalysed by ribonucleoside-triphosphate reductase (formate): nrdD (SH580_12270).
* GTP => dGTP. GTP + Formate <=> dGTP + CO2 + H2O (R11633, EC 1.1.98.6). Catalysed by ribonucleoside-triphosphate reductase (formate): nrdD.
* UTP => dUTP. UTP + Formate <=> dUTP + CO2 + H2O (R11635, EC 1.1.98.6). Catalysed by ribonucleoside-triphosphate reductase (formate): nrdD.
* CTP => dCTP. CTP + Formate <=> dCTP + CO2 + H2O (R11636, EC 1.1.98.6). Catalysed by ribonucleoside-triphosphate reductase (formate): nrdD.
* XTP => Xanthosine 5'-phosphate. XTP + H2O <=> Xanthosine 5'-phosphate + Diphosphate (R02720, EC 3.6.1.66). Catalysed by XTP/dITP diphosphohydrolase: rdgB (SH580_18895).
* dIDP <=> dITP. ATP + dIDP <=> ADP + dITP (R03530, EC 2.7.4.6). Catalysed by nucleoside-diphosphate kinase: ndk.
* dITP => 2'-Deoxyinosine 5'-phosphate. dITP + H2O <=> 2'-Deoxyinosine 5'-phosphate + Diphosphate (R03531, EC 3.6.1.66). Catalysed by XTP/dITP diphosphohydrolase: rdgB.
* 2'-Deoxyinosine 5'-phosphate => Deoxyinosine. 2'-Deoxyinosine 5'-phosphate + H2O <=> Deoxyinosine + Orthophosphate (R12958, EC 3.1.3.5). Catalysed by 5'/3'-nucleotidase: surE.
* Deoxyinosine <=> Hypoxanthine. Deoxyinosine + Orthophosphate <=> Hypoxanthine + 2-Deoxy-D-ribose 1-phosphate (R02748, EC 2.4.2.1). Catalysed by purine-nucleoside phosphorylase: SH580_14960.
* IDP <=> ITP. ATP + IDP <=> ADP + ITP (R00722, EC 2.7.4.6). Catalysed by nucleoside-diphosphate kinase: ndk.
* dAMP => Deoxyadenosine. dAMP + H2O <=> Deoxyadenosine + Orthophosphate (R02088, EC 3.1.3.5). Catalysed by 5'/3'-nucleotidase: surE.
* Deoxyadenosine <=> Adenine. Deoxyadenosine + Orthophosphate <=> Adenine + 2-Deoxy-D-ribose 1-phosphate (R02557, EC 2.4.2.1). Catalysed by purine-nucleoside phosphorylase: SH580_14960.
